Tryptophan metabolism in Acinetobacter baumannii AB900
Subsystem of AGORA2 Acinetobacter baumannii AB900, a genome-scale metabolic model of Acinetobacter baumannii AB900, version 2.01. It holds 11 reactions and 19 genes.

1. Acetyl Coenzyme A C-Acetyltransferase, EC 2.3.1.9
   2 Acetyl-CoA ⇌ Acetoacetyl-CoA + CoA  (cytosol)
   Genes: (ABBFB_RS05405 or ABBFB_RS05360 or ABBFB_RS01480 or ABBFB_RS04490 or ABBFB_RS05665) or (ABBFB_RS05360 or ABBFB_RS14815 or ABBFB_RS05405 or ABBFB_RS05665 or ABBFB_RS04490 or ABBFB_RS01480)

2. anthranilate synthase, EC 4.1.3.27
   chorismate + L-glutamine → anthranilate + L-glutamate + H+ + Pyruvate  (cytosol)
   Genes: 557601.3.1340_1.peg or 557601.3.1778_2.peg

3. anthranilate phosphoribosyltransferase, EC 2.4.2.18
   anthranilate + 5-Phospho-alpha-D-ribose 1-diphosphate → Diphosphate + N-(5-Phospho-D-ribosyl)anthranilate  (cytosol)
   Genes: 557601.3.1781_5.peg

4. phosphoribosylanthranilate isomerase, EC 5.3.1.24
   N-(5-Phospho-D-ribosyl)anthranilate ⇌ 1-(2-Carboxyphenylamino)-1-deoxy-D-ribulose 5-phosphate  (cytosol)
   Genes: 557601.3.1030_6.peg

5. indole-3-glycerol-phosphate synthase, EC 4.1.1.48
   1-(2-Carboxyphenylamino)-1-deoxy-D-ribulose 5-phosphate + H+ → C-(3-Indolyl)-glycerol 3-phosphate + CO2 + H2O  (cytosol)
   Genes: 557601.3.1782_9.peg

6. tryptophan synthase (indoleglycerol phosphate), EC 4.2.1.20
   C-(3-Indolyl)-glycerol 3-phosphate + L-serine → Glyceraldehyde 3-phosphate + H2O + L-tryptophan  (cytosol)
   Genes: 557601.3.1031_11.peg or 557601.3.1036_10.peg

7. (1S,2R)-1-C-(indol-3-yl)glycerol 3-phosphate, EC 4.2.1.20
   C-(3-Indolyl)-glycerol 3-phosphate ⇌ Glyceraldehyde 3-phosphate + Indole  (cytosol)
   Genes: ABBFB_RS05280 and ABBFB_RS05255

8. tryptophan synthase (indole), EC 4.2.1.122, 4.2.1.20
   Indole + L-serine → H2O + L-tryptophan  (cytosol)
   Genes: ABBFB_RS05255 and ABBFB_RS05280

9. anthranilate synthase 2, EC 4.1.3.27
   chorismate + Ammonium → anthranilate + H2O + H+ + Pyruvate  (cytosol)
   Genes: ABBFB_RS09120 and ABBFB_RS06865

10. N-Formyl-L-Kynurenine Amidohydrolase, EC 3.5.1.9
   N-formyl-L-kynurenine + H2O → L-kynurenine + Formate + H+  (cytosol)
   Genes: ABBFB_RS04915

11. 3-Hydroxy-L-Kynurenine Hydrolase, EC 3.7.1.3
   H2O + 3-hydroxy-L-kynurenine → 3-hydroxyanthranilate + L-alanine  (cytosol)
   Genes: ABBFB_RS04905

Genes: ABBFB_RS05405, ABBFB_RS05360, ABBFB_RS01480, ABBFB_RS04490, ABBFB_RS05665, ABBFB_RS14815, 557601.3.1781_5.peg, 557601.3.1340_1.peg, 557601.3.1778_2.peg, ABBFB_RS09120, ABBFB_RS06865, ABBFB_RS04915, ABBFB_RS04905, 557601.3.1782_9.peg, 557601.3.1030_6.peg, 557601.3.1031_11.peg, 557601.3.1036_10.peg, ABBFB_RS05255, ABBFB_RS05280